One subsystem of Path2Models BMID000000142513, a genome-scale metabolic model of Acinetobacter baumannii MDR-TJ: 3 reactions and 1 gene.
The model assigns no subsystems; reactions are grouped by the KEGG pathway of their KEGG reaction, so a group may be only a fragment of its pathway. Arrows are two-way because the pipeline did not curate directions.

1. Donor:hydrogen-peroxide oxidoreductase, EC 1.11.1.21, 1.11.1.7
   4-hydroxycinnamyl alcohol <=> p-hydroxyphenyl lignin  (intracellular)
   Genes: ABTJ_03367
   KEGG R04007

2. Donor:hydrogen-peroxide oxidoreductase, EC 1.11.1.21, 1.11.1.7
   coniferol <=> guaiacyl lignin  (intracellular)
   Genes: ABTJ_03367
   KEGG R02596

3. Donor:hydrogen-peroxide oxidoreductase, EC 1.11.1.21, 1.11.1.7
   sinapyl alcohol <=> syringal lignin  (intracellular)
   Genes: ABTJ_03367
   KEGG R03919

Subsystem: Phenylpropanoid biosynthesis